Gut microbiome atlas model msp_0390: Reactions with no subsystem (part 2 of 3)
Organism: Bacteroides sp. CAG:1076 (metagenomic species pangenome msp_0390)
485 reactions.

- CTP + 1,2-ditetradec-7-enoyl-sn-glycerol 3-phosphate ⇌ PPi + CDP-1,2-ditetradec-7-enoylglycerol in the cytosol. CDP-diacylglycerol synthetase (n-C14:1) (EC 2.7.7.41), no gene assigned.
- Glycerol-3-phosphate + CDP-1,2-ditetradec-7-enoylglycerol ⇌ CMP + Phosphatidylglycerophosphate ditetradec-7-enoyl in the cytosol. Phosphatidylglycerol synthase (n-C14:1) (EC 2.7.8.5), no gene assigned.
- H2O + Phosphatidylglycerophosphate ditetradec-7-enoyl → Phosphate + H+ + Phosphatidylglycerol ditetradec-7-enoyl in the cytosol. phosphatidylglycerol phosphate phosphatase (n-C14:1) (EC 3.1.3.27), no gene assigned.
- L-Serine + CDP-1,2-ditetradec-7-enoylglycerol → CMP + H+ + phosphatidylserine ditetradec-7-enoyl in the cytosol. Phosphatidylserine syntase (n-C14:1) (EC 2.7.8.8), no gene assigned.
- 2 H+ + phosphatidylserine ditetradec-7-enoyl ⇌ CO2 + phosphatidylethanolamine ditetradec-7-enoyl in the cytosol. Phosphatidylserine decarboxylase (n-C14:1) (EC 4.1.1.65), no gene assigned.
- CTP + 1,2-dihexadecanoyl-sn-glycerol 3-phosphate ⇌ PPi + CDP-1,2-dihexadecanoylglycerol in the cytosol. CDP-diacylglycerol synthetase (n-C16:0) (EC 2.7.7.41), no gene assigned.
- Glycerol-3-phosphate + CDP-1,2-dihexadecanoylglycerol → CMP + Phosphatidylglycerophosphate dihexadecanoyl in the cytosol. Phosphatidylglycerol synthase (n-C16:0) (EC 2.7.8.5), no gene assigned.
- H2O + Phosphatidylglycerophosphate dihexadecanoyl → Phosphate + H+ + Phosphatidylglycerol dihexadecanoyl in the cytosol. phosphatidylglycerol phosphate phosphatase (n-C16:0) (EC 3.1.3.27), no gene assigned.
- L-Serine + CDP-1,2-dihexadecanoylglycerol → CMP + H+ + phosphatidylserine dihexadecanoyl in the cytosol. Phosphatidylserine syntase (n-C16:0) (EC 2.7.8.8), no gene assigned.
- 2 H+ + phosphatidylserine dihexadecanoyl ⇌ CO2 + phosphatidylethanolamine dihexadecanoyl in the cytosol. Phosphatidylserine decarboxylase (n-C16:0) (EC 4.1.1.65), no gene assigned.
- CTP + 1,2-dihexadec-9-enoyl-sn-glycerol 3-phosphate ⇌ PPi + CDP-1,2-dihexadec-9-enoylglycerol in the cytosol. CDP-diacylglycerol synthetase (n-C16:1) (EC 2.7.7.41), no gene assigned.
- Glycerol-3-phosphate + CDP-1,2-dihexadec-9-enoylglycerol ⇌ CMP + Phosphatidylglycerophosphate dihexadec-9-enoyl in the cytosol. Phosphatidylglycerol synthase (n-C16:1) (EC 2.7.8.5), no gene assigned.
- H2O + Phosphatidylglycerophosphate dihexadec-9-enoyl → Phosphate + H+ + Phosphatidylglycerol dihexadec-9-enoyl in the cytosol. phosphatidylglycerol phosphate phosphatase (n-C16:1) (EC 3.1.3.27), no gene assigned.
- L-Serine + CDP-1,2-dihexadec-9-enoylglycerol → CMP + H+ + phosphatidylserine dihexadec-9-enoyl in the cytosol. Phosphatidylserine syntase (n-C16:1) (EC 2.7.8.8), no gene assigned.
- 2 H+ + phosphatidylserine dihexadec-9-enoyl ⇌ CO2 + phosphatidylethanolamine dihexadec-9enoyl in the cytosol. Phosphatidylserine decarboxylase (n-C16:1) (EC 4.1.1.65), no gene assigned.
- CTP + 1,2-dioctadec-11-enoyl-sn-glycerol 3-phosphate ⇌ PPi + CDP-1,2-dioctadec-11-enoylglycerol in the cytosol. CDP-diacylglycerol synthetase (n-C18:1) (EC 2.7.7.41), no gene assigned.
- Glycerol-3-phosphate + CDP-1,2-dioctadec-11-enoylglycerol ⇌ CMP + Phosphatidylglycerophosphate dioctadec-11-enoyl in the cytosol. Phosphatidylglycerol synthase (n-C18:1) (EC 2.7.8.5), no gene assigned.
- H2O + Phosphatidylglycerophosphate dioctadec-11-enoyl → Phosphate + H+ + Phosphatidylglycerol dioctadec-11-enoyl in the cytosol. phosphatidylglycerol phosphate phosphatase (n-C18:1) (EC 3.1.3.27), no gene assigned.
- L-Serine + CDP-1,2-dioctadec-11-enoylglycerol → CMP + H+ + phosphatidylserine dioctadec-11-enoyl in the cytosol. Phosphatidylserine syntase (n-C18:1) (EC 2.7.8.8), no gene assigned.
- 2 H+ + phosphatidylserine dioctadec-11-enoyl ⇌ CO2 + phosphatidylethanolamine dioctadec-11-enoyl in the cytosol. Phosphatidylserine decarboxylase (n-C18:1) (EC 4.1.1.65), no gene assigned.
- CTP + flavodoxin (reduced) ⇌ H2O + dCTP + flavodoxin (oxidized) in the cytosol. ribonucleoside-triphosphate reductase (CTP) (flavodoxin), no gene assigned.
- NADPH + H+ + flavodoxin (oxidized) ⇌ NADP + flavodoxin (reduced) in the cytosol. flavodoxin reductase (NADPH) (EC 1.18.1.2), no gene assigned.
- ATP + flavodoxin (reduced) ⇌ H2O + dATP + flavodoxin (oxidized) in the cytosol. ribonucleoside-triphosphate reductase (ATP) (flavodoxin), no gene assigned.
- H+ + dATP + 3-Phosphoglycerate ⇌ dADP + 1,3-Bisphospho-D-glycerate in the cytosol. rxn90003 (EC 2.7.2.3), no gene assigned.
- H+ + 3-Phosphoglycerate + dGTP ⇌ 1,3-Bisphospho-D-glycerate + dGDP in the cytosol. rxn90002 (EC 2.7.2.3), no gene assigned.
- CTP + Mevalonic acid → CDP + 5-phosphomevalonate in the cytosol. mevalonate kinase (ctp) (EC 2.7.1.36), no gene assigned.
- CTP + L-Cysteine + 4-phosphopantothenate → Phosphate + H+ + CDP + (R)-4'-Phosphopantothenoyl-L-cysteine in the cytosol. phosphopantothenate-cysteine ligase (EC 6.3.2.5), no gene assigned.
- D-glucose-6-phosphate ⇌ D-fructose-6-phosphate in the cytosol. D-Glucose-6-phosphate ketol-isomerase (EC 5.3.1.9), no gene assigned.
- NADP + trans-1,2-Dihydrobenzene-1,2-diol → NADPH + H+ + Catechol in the cytosol. trans-1,2-dihydrobenzene-1,2-diol:NADP+ oxidoreductase (EC 1.3.1.20), no gene assigned.
- Inositol 1-phosphate ⇌ D-glucose-6-phosphate in the cytosol. 1L-myo-Inositol-1-phosphate lyase (isomerizing) (EC 5.5.1.4), no gene assigned.
- H2O + Glycerophosphodiester → Alcohol + Glycerol-3-phosphate in the cytosol. Glycerophosphodiester glycerophosphohydrolase (EC 3.1.4.46), no gene assigned.
- H2O + Alcohol + R-S-S-R → 2 RSH + ROOH in the cytosol. thiol-containing-reductant:hydroperoxide oxidoreductase (EC 1.11.1.15), no gene assigned.
- 2 RSH + ROOH ⇌ H2O + ROH + R-S-S-R in the cytosol. thiol-containing-reductant:hydroperoxide oxidoreductase (EC 1.11.1.15), no gene assigned.
- Glycerol-3-phosphate + Dodecanoyl-ACP → ACP + 1-dodecanoyl-sn-glycerol 3-phosphate in the cytosol. glycerol-3-phosphate acyltransferase (C12:0) (EC 2.3.1.15), no gene assigned.
- CoA + Myristoyl-ACP ⇌ Myristoyl-CoA + ACP in the cytosol. tetradecanoyl-ACP:[acyl-carrier-protein] transferase (EC 2.3.1.1), no gene assigned.
- Glycerol-3-phosphate + Myristoyl-CoA → CoA + 1-tetradecanoyl-sn-glycerol 3-phosphate in the cytosol. myristoyl-glycerol-3-phosphate O-acyltransferase (EC 2.3.1.15), no gene assigned.
- Myristoyl-ACP + 1-tetradecanoyl-sn-glycerol 3-phosphate → ACP + 1,2-ditetradecanoyl-sn-glycerol 3-phosphate in the cytosol. 1-tetradecanoyl-sn-glycerol 3-phosphate O-acyltransferase (n-C14:0) (EC 2.3.1.51), no gene assigned.
- Tetradecenoyl-ACP + 1-tetradec-7-enoyl-sn-glycerol 3-phosphate ⇌ ACP + 1,2-ditetradec-7-enoyl-sn-glycerol 3-phosphate in the cytosol. 1-tetradec-7-enoyl-sn-glycerol 3-phosphate O-acyltransferase (n-C14:1) (EC 2.3.1.51), no gene assigned.
- Octadecenoyl-ACP + 1-octadec-11-enoyl-sn-glycerol 3-phosphate ⇌ ACP + 1,2-dioctadec-11-enoyl-sn-glycerol 3-phosphate in the cytosol. 1-octadec-7-enoyl-sn-glycerol 3-phosphate O-acyltransferase (n-C18:1) (EC 2.3.1.51), no gene assigned.
- Glycerol-3-phosphate + Tetradecenoyl-ACP ⇌ ACP + 1-tetradec-7-enoyl-sn-glycerol 3-phosphate in the cytosol. glycerol-3-phosphate acyltransferase (C14:1) (EC 2.3.1.15), no gene assigned.
- Glycerol-3-phosphate + Octadecenoyl-ACP ⇌ ACP + 1-octadec-11-enoyl-sn-glycerol 3-phosphate in the cytosol. glycerol-3-phosphate acyltransferase (C18:1) (EC 2.3.1.15), no gene assigned.
- 6 NADPH + 9 H+ + 3 Malonyl-acyl-carrierprotein- + Iso-C7:0 ACP ⇌ 3 H2O + 6 NADP + 3 CO2 + 3 ACP + Iso-C13:0 ACP in the cytosol. b-ketoacyl synthetase (Iso-C13:0) (EC 2.3.1.41), no gene assigned.
- 8 NADPH + 12 H+ + 4 Malonyl-acyl-carrierprotein- + Iso-C6:0 ACP ⇌ 4 H2O + 8 NADP + 4 CO2 + 4 ACP + Iso-C14:0 ACP in the cytosol. b-ketoacyl synthetase (Iso-C14:0) (EC 2.3.1.41), no gene assigned.
- 8 NADPH + 12 H+ + 4 Malonyl-acyl-carrierprotein- + Iso-C7:0 ACP ⇌ 4 H2O + 8 NADP + 4 CO2 + 4 ACP + iso-C15:0 ACP in the cytosol. b-ketoacyl synthetase (Iso-C15:0) (EC 2.3.1.41), no gene assigned.
- 10 NADPH + 15 H+ + 5 Malonyl-acyl-carrierprotein- + Fatty Acid (n-C5:0 ACP) ⇌ 5 H2O + 10 NADP + 5 CO2 + 5 ACP + pentadecanoyl-ACP (n-C15:0ACP) in the cytosol. b-ketoacyl synthetase (C15:0) (EC 2.3.1.41), no gene assigned.
- 10 NADPH + 15 H+ + 5 Malonyl-acyl-carrierprotein- + Iso-C6:0 ACP ⇌ 5 H2O + 10 NADP + 5 CO2 + 5 ACP + Iso-C16:0 ACP in the cytosol. b-ketoacyl synthetase (Iso-C16:0) (EC 2.3.1.41), no gene assigned.
- 10 NADPH + 15 H+ + 5 Malonyl-acyl-carrierprotein- + Iso-C7:0 ACP ⇌ 5 H2O + 10 NADP + 5 CO2 + 5 ACP + Iso-C17:0 ACP in the cytosol. b-ketoacyl synthetase (Iso-C17:0) (EC 2.3.1.41), no gene assigned.
- 12 NADPH + 18 H+ + 6 Malonyl-acyl-carrierprotein- + Fatty Acid (n-C5:0 ACP) ⇌ 6 H2O + 12 NADP + 6 CO2 + 6 ACP + heptadecanoyl-ACP (n-C17:0ACP) in the cytosol. b-ketoacyl synthetase (C17:0) (EC 2.3.1.41), no gene assigned.
- Myristoyl-CoA + 1-tetradecanoyl-sn-glycerol 3-phosphate → CoA + 1,2-ditetradecanoyl-sn-glycerol 3-phosphate in the cytosol. myristoyl-1-acylglycerol-3-phosphate O-acyltransferase (EC 2.3.1.51), no gene assigned.
- Dodecanoyl-ACP + 1-dodecanoyl-sn-glycerol 3-phosphate → ACP + 1,2-didodecanoyl-sn-glycerol 3-phosphate in the cytosol. 1-tetradecanoyl-sn-glycerol 3-phosphate O-acyltransferase (n-C12:0) (EC 2.3.1.51), no gene assigned.
- Glycerol-3-phosphate + Myristoyl-ACP → ACP + 1-tetradecanoyl-sn-glycerol 3-phosphate in the cytosol. glycerol-3-phosphate acyltransferase (C14:0) (EC 2.3.1.15), no gene assigned.
- Glycerol-3-phosphate + Palmitoyl-ACP → ACP + 1-hexadecanoyl-sn-glycerol 3-phosphate in the cytosol. glycerol-3-phosphate acyltransferase (C16:0) (EC 2.3.1.15), no gene assigned.
- Palmitoyl-ACP + 1-hexadecanoyl-sn-glycerol 3-phosphate → ACP + 1,2-dihexadecanoyl-sn-glycerol 3-phosphate in the cytosol. 1-hexadecanoyl-sn-glycerol 3-phosphate O-acyltransferase (n-C16:0) (EC 2.3.1.51), no gene assigned.
- Palmitoyl-CoA + 1-hexadecanoyl-sn-glycerol 3-phosphate → CoA + 1,2-dihexadecanoyl-sn-glycerol 3-phosphate in the cytosol. palmitoyl-1-acylglycerol-3-phosphate O-acyltransferase (EC 2.3.1.51), no gene assigned.
- Glycerol-3-phosphate + Hexadecenoyl-ACP → ACP + 1-hexadec-9-enoyl-sn-glycerol 3-phosphate in the cytosol. glycerol-3-phosphate acyltransferase (C16:1) (EC 2.3.1.15), no gene assigned.
- Hexadecenoyl-ACP + 1-hexadec-9-enoyl-sn-glycerol 3-phosphate → ACP + 1,2-dihexadec-9-enoyl-sn-glycerol 3-phosphate in the cytosol. 1-hexadec-7-enoyl-sn-glycerol 3-phosphate O-acyltransferase (n-C16:1) (EC 2.3.1.51), no gene assigned.
- Glycerol-3-phosphate + Octadecanoyl-ACP → ACP + 1-octadecanoyl-sn-glycerol 3-phosphate in the cytosol. glycerol-3-phosphate acyltransferase (C18:0) (EC 2.3.1.15), no gene assigned.
- Octadecanoyl-ACP + 1-octadecanoyl-sn-glycerol 3-phosphate → ACP + 1,2-dioctadecanoyl-sn-glycerol 3-phosphate in the cytosol. 1-octadecanoyl-sn-glycerol 3-phosphate O-acyltransferase (n-C18:0) (EC 2.3.1.51), no gene assigned.
- Glycerol-3-phosphate + Palmitoyl-CoA → CoA + 1-hexadecanoyl-sn-glycerol 3-phosphate in the cytosol. palmitoyl-glycerol-3-phosphate O-acyltransferase (EC 2.3.1.15), no gene assigned.
- H2O + Glycerone-phosphate → Phosphate + H+ + Glycerone in the cytosol. Glycerone phosphate phosphohydrolase (alkaline optimum) (EC 3.1.3.1), no gene assigned.
- 2 S + Dethiobiotin → BIOT + H2S in the cytosol. Dethiobiotin:sulfur sulfurtransferase (EC 2.8.1.6), no gene assigned.
- ATP + H+ + BIOT + Apo-[acetyl-CoA carboxylase] → PPi + AMP + Holo-[acetyl-CoA carboxylase] in the cytosol. Biotin:apo-[acetyl-CoA:carbondioxide ligase (ADP-forming)] ligase (EC 6.3.4.15), no gene assigned.
- 2 S-Adenosyl-L-methionine + 2 H2S + Protein N6-(octanoyl)lysine → 2 L-Methionine + 2 5'-Deoxyadenosine + Protein N6-(lipoyl)lysine in the cytosol. protein N6-(octanoyl)lysine:sulfur sulfurtransferase (EC 2.8.1.8), no gene assigned.
- S-Adenosyl-L-methionine + Dihydroflavodoxin + [Formate C-acetyltransferase]-glycine ⇌ L-Methionine + 5'-Deoxyadenosine + Flavodoxin semiquinone + [Formate C-acetyltransferase]-glycin-2-yl radical in the cytosol. Formate acetyltransferase-glycine (EC 1.97.1.4), no gene assigned.
- H2O + L-Methionine + trdox ⇌ trdrd + L-Methionine (S)-S-oxide in the cytosol. L-methionine:thioredoxin-disulfide S-oxidoreductase (EC 1.8.4.11, 1.8.4.13), no gene assigned.
- H2S2O3 + O-Acetyl-L-serine + trdrd → Acetate + Sulfite + L-Cysteine + trdox in the cytosol. cysteine synthase (Thiosulfate) (EC 4.2.99.8, 2.5.1.47, 2.5.1.49), no gene assigned.
- Glycine + H+ + L-Cysteine + D-Xylulose5-phosphate + O-Acetyl-L-homoserine → 3 H2O + CO2 + NH3 + Pyruvate + Acetate + GABA + 4-Methyl-5--2-phosphoethyl-thiazole in the cytosol. thiazole phosphate synthesis (xylulose 5-phosphate), yeast-specific, no gene assigned.
- H2O + trdox + Peptide-L-methionine ⇌ trdrd + Peptide-L-methionine (S)-S-oxide in the cytosol. peptide-L-methionine:thioredoxin-disulfide S-oxidoreductase (EC 1.8.4.11), no gene assigned.
- trdrd + Ribonucleoside diphosphate → H2O + 2'-Deoxyribonucleoside diphosphate + trdox in the cytosol. 2'-Deoxyribonucleoside diphosphate:oxidized-thioredoxin (EC 1.17.4.1), no gene assigned.
- H2O + trdox + Peptide-L-methionine ⇌ trdrd + Peptide-L-methionine (R)-S-oxide in the cytosol. peptide-methionine:thioredoxin-disulfide S-oxidoreductase (EC 1.8.4.12), no gene assigned.
- Ribonucleoside triphosphate + trdrd → H2O + 2'-Deoxyribonucleoside triphosphate + trdox in the cytosol. 2'-Deoxyribonucleoside triphosphate:oxydized-thioredoxin (EC 1.17.4.2), no gene assigned.
- H2O + L-Methionine + trdox ⇌ trdrd + L-Methionine (R)-S-oxide in the cytosol. L-methionine:thioredoxin-disulfide S-oxidoreductase [L-methionine (EC 1.8.4.14), no gene assigned.
- H2O + sn-glycero-3-Phospho-1-inositol → Glycerol-3-phosphate + L-Inositol in the cytosol. sn-Glycero-3-phospho-1-inositol glycerophosphohydrolase (EC 3.1.4.44, 3.1.4.46), no gene assigned.
- H2O + Arylsulfate → Sulfate + H+ + Phenol in the cytosol. Phenol sulfate sulfohydrolase (EC 3.1.6.1), no gene assigned.
- H2O + ATP + GTP + Sulfate → Phosphate + PPi + GDP + APS in the cytosol. Sulfate adenyltransferase (EC 2.7.7.4), no gene assigned.
- H2O + S-Ribosylhomocysteine → D-Ribose + Homocysteine in the cytosol. S-(5-deoxy-D-ribos-5-yl)-L-homocysteine homocysteine-lyase (EC 4.4.1.21), no gene assigned.
- Citrate ⇌ Isocitrate in the cytosol. citrate hydro-lyase (EC 4.2.1.3), no gene assigned.
- CELB ⇌ D-Glucosyl-D-mannose in the cytosol. Cellobiose 2-epimerase (EC 5.1.3.11), no gene assigned.
- H2O + alpha-D-Glucuronoside → Alcohol + Glucuronate in the cytosol. alpha-D-Glucosiduronate glucuronohydrolase (EC 3.2.1.139), no gene assigned.
- 2 H2O + 6 H+ + Bilirubin-bisglucuronoside + Donor ⇌ 2 Glucuronate + D-Urobilinogen + Oxidized donor in the cytosol. Bilirubin beta-diglucuronide glucuronosohydrolase (EC 1.-.-.-, 3.2.1.31), no gene assigned.
- H2O + Lactose-6-phosphate → Phosphate + H+ + LACT in the cytosol. Lactose 6-phosphate galactohydrolase (EC 3.2.1.23), no gene assigned.
- H2O + LACT → D-Glucose + Galactose in the cytosol. Lactose galactohydrolase (EC 3.2.1.108, 3.2.1.23), no gene assigned.
- D-Glucose ⇌ D-Fructose in the cytosol. xylose isomerase (EC 5.3.1.5), no gene assigned.
- ATP + D-Fructose → ADP + D-fructose-6-phosphate in the cytosol. ATP:D-fructose 6-phosphotransferase (EC 2.7.1.1, 2.7.1.4), no gene assigned.
- Maltose + Maltohexaose ⇌ D-Glucose + Maltoheptaose in the cytosol. Amylomaltase (maltohexaose) (EC 2.4.1.25), no gene assigned.
- ATP + D-Glucose → ADP + beta-D-Glucose 6-phosphate in the cytosol. Glucokinase (EC 2.7.1.2), no gene assigned.
- H2O + alpha-Methyl-D-glucoside ⇌ D-Glucose + Methanol in the cytosol. beta-glucosidase (methyl-alpha-D-glucoside) (EC 3.2.1.21), no gene assigned.
- H2O + beta-Methylglucoside ⇌ D-Glucose + Methanol in the cytosol. beta-glucosidase (EC 3.2.1.21), no gene assigned.
- H2O + Protein glutamate methyl ester ⇌ H+ + Methanol + Protein glutamate in the cytosol. Protein-L-glutamate-O4-methyl-ester acylhydrolase (EC 3.1.1.61), no gene assigned.
- S-Adenosyl-L-methionine + Protein glutamate → S-Adenosyl-homocysteine + Protein glutamate methyl ester in the cytosol. S-Adenosyl-L-methionine:protein-L-glutamate O-methyltransferase (EC 2.1.1.80), no gene assigned.
- beta D-Galactose ⇌ Galactose in the cytosol. aldose-1-epimerase (EC 5.1.3.3), no gene assigned.
- NADH + H+ + 2-Butenoate → NAD + Butyrate in the cytosol. butanoate:NAD+ delta2-oxidoreductase (EC 1.3.1.31), no gene assigned.
- H2O + N-Acetyl-O-acetylneuraminate → Acetate + H+ + Neu5Ac in the cytosol. N-Acyl-O-acetylneuraminate O-acetylesterase (EC 3.1.1.53), no gene assigned.
- ATP + Kanamycin A → ADP + Kanamycin 3'-phosphate in the cytosol. ATP:kanamycin 3'-O-phosphotransferase (EC 2.7.1.95), no gene assigned.
- H2O + N-Sulfo-D-glucosamine → Sulfate + GLUM in the cytosol. N-Sulfo-D-glucosamine sulfohydrolase (EC 3.10.1.1), no gene assigned.
- H2O + Pyrimidine 5'-nucleotide → 3 H+ + ribose-5-phosphate + Pyrimidine in the cytosol. Pyrimidine-5'-nucleotide phosphoribo(deoxyribo)hydrolase (EC 3.2.2.10), no gene assigned.
- Phosphate + N-D-Ribosylpyrimidine ⇌ Pyrimidine + Ribose 1-phosphate in the cytosol. Pyrimidine-nucleoside:orthophosphate alpha-D-ribosyltransferase (EC 2.4.2.2), no gene assigned.
- Phosphate + H+ + Nebularine ⇌ Purine + Ribose 1-phosphate in the cytosol. Purine nucleoside:orthophosphate ribosyltransferase (EC 2.4.2.1), no gene assigned.
- NADPH + H+ + 5-Dehydroshikimate → NADP + Shikimate in the cytosol. Shikimate:NADP+ 5-oxidoreductase (EC 1.1.1.25), no gene assigned.
- H2O + L-Arabinono-1,5-lactone → H+ + L-Arabinonate in the cytosol. L-Arabinono-1,5-lactone lactonohydrolase (EC 3.1.1.17), no gene assigned.
- NADPH + H+ + Cholestenone → NADP + 5alpha-Cholestan-3-one in the cytosol. 5alpha-cholestan-3-one:NADP+ delta7-oxidoreductase (EC 1.3.1.22), no gene assigned.
- H2O + Oleate → (R)-10-Hydroxystearate in the cytosol. (R)-10-Hydroxystearate 10-hydro-lyase (EC 4.2.1.53), no gene assigned.
- H2O + D-O-Phosphoserine → Phosphate + H+ + D-Serine in the cytosol. D-O-Phosphoserine phosphohydrolase (EC 3.1.3.3), no gene assigned.
- dTDPglucose ⇌ dTDP-galactose in the cytosol. dTDPglucose 4-epimerase (EC 5.1.3.2), no gene assigned.
- 2-Oxo-3-hydroxyisovalerate → ALCTT in the cytosol. 2-Acetolactate methylmutase (EC 5.4.99.3, 1.1.1.86), no gene assigned.
- H2O + 3'-Ribonucleotide → Phosphate + H+ + Ribonucleoside in the cytosol. 3'-Ribonucleotide phosphohydrolase (EC 3.1.3.6), no gene assigned.
- (2R,3S)-2,3-Dimethylmalate ⇌ H2O + Dimethylmaleic acid in the cytosol. (2R,3S)-2,3-dimethylmalate hydro-lyase (dimethylmaleate-forming) (EC 4.2.1.85), no gene assigned.
- H2O + 2',3'-Cyclic nucleotide → Nucleoside 3'-phosphate in the cytosol. Nucleoside-2',3'-cyclic-phosphate 3'-nucleotidohydrolase (EC 3.1.4.16), no gene assigned.
- 4 NADPH + 2 H+ + Selenite → 3 H2O + 4 NADP + Selenide in the cytosol. Hydrogen selenide:NADP+ oxidoreductase (EC 1.8.1.2), no gene assigned.
- H2O + Galactosylglycerol → Glycerol + Galactose in the cytosol. Galactosylglycerol galactohydrolase (EC 3.2.1.23), no gene assigned.
- NAD + (S,S)-2,3-Butanediol ⇌ NADH + H+ + (S)-Acetoin in the cytosol. (S,S)-Butane-2,3-diol:NAD+ oxidoreductase (EC 1.1.1.76), no gene assigned.
- H2O + Digalactosylceramide → Galactose + Cerebroside in the cytosol. Digalactosylceramide galactohydrolase (EC 3.2.1.22), no gene assigned.
- H+ + L-Glutaminyl-peptide → NH3 + 5-Oxoprolyl-peptide in the cytosol. L-Glutaminyl-peptide gamma-gluramyltransferase (cyclizing) (EC 2.3.2.5), no gene assigned.
- H2O + N-Acetylmuramoyl-Ala ⇌ L-Alanine + N-Acetyl-D-muramoate in the cytosol. N-Acetylmuramoyl-Ala amidohydrolase (EC 3.5.1.28), no gene assigned.
- H2O + N-Acetylmuramoyl-Ala ⇌ L-Alanine + N-Acetylmuramate in the cytosol. N-Acetylmuramoyl-Ala amidohydrolase (EC 3.5.1.28), no gene assigned.
- Succinylbenzoyl-CoA → CoA + 1-4-Dihydroxy-2-naphthoate in the cytosol. O-Succinylbenzoyl-CoA 1,4-dihydroxy-2-naphthoate-lyase (EC 4.1.3.36), no gene assigned.
- H2O + Globoside → N-Acetyl-D-chondrosamine + Trihexosylceramide in the cytosol. Trihexosylceramide N-acetylhexosaminohydrolase (EC 3.2.1.52), no gene assigned.
- 3-Phospho-D-erythronate ⇌ H2O + Phosphoenol-4-deoxy-3-tetrulosonate in the cytosol. 3-Phospho-D-erythronate hydro-lyase (EC 4.2.1.11), no gene assigned.
- NADP + Phosphate + L-Glutamate1-semialdehyde ⇌ NADPH + L-Glutamyl 1-phosphate in the cytosol. (S)-4-Amino-5-oxopentanoate:NADP+ 5-oxidoreductase (EC 1.2.1.41), no gene assigned.
- NADH + H+ + Androstanolone → NAD + Androstan-3alpha,17beta-diol in the cytosol. Androstan-3alpha,17beta-diol:NAD+ oxidoreductase (EC 1.1.1.53), no gene assigned.
- H2O + Glycodeoxycholate ⇌ Glycine + Deoxycholate in the cytosol. Glycodeoxycholate amidohydrolase (EC 3.5.1.24), no gene assigned.
- H2O + Taurodeoxycholate ⇌ Taurine + Deoxycholate in the cytosol. Taurodeoxycholate amidohydrolase (EC 3.5.1.24), no gene assigned.
- UDP-galactose + N-Acetyllactosamine ⇌ UDP + alpha-D-Galactosyl-1,3-beta-D-galactosyl-1,4-N-acetyl-D-glucosamine in the cytosol. UDPgalactose:beta-D-galactosyl-1,4-N-acetyl-D-glucosamine (EC 2.4.1.87), no gene assigned.
- UDP-galactose + beta-D-Galactosyl-beta-1,4-N-acetyl-D-glucosaminylglycopeptide ⇌ UDP + alpha-D-Galactosyl-1,3-D-galactosylbeta-1,4-N-acetyglucosaminyl- glycopeptide in the cytosol. UDPgalactose:beta-D-galactosyl-beta-1,4-N-acetyl-D-glucosaminyl- (EC 2.4.1.87), no gene assigned.
- H2O + ATP + Selenomethionine ⇌ Phosphate + PPi + Se-Adenosylselenomethionine in the cytosol. ATP:L-methione S-adenosyltransferase (EC 2.5.1.6), no gene assigned.
- NADPH + H+ + GDP-4-oxo-L-rhamnose → NADP + GDP-L-rhamnose in the cytosol. dTDP-6-deoxy-L-mannose:NADP+ 4-oxidoreductase (EC 1.1.1.133), no gene assigned.
- NAD + 5beta-Cholestane-3alpha,7alpha,26-triol ⇌ NADH + H+ + 3alpha,7alpha-Dihydroxy-5beta-cholestan-26-al in the cytosol. rxn03282 (EC 1.1.1.1), no gene assigned.
- ATP + Adenylylselenate ⇌ ADP + H+ + 3'-Phosphoadenylylselenate in the cytosol. ATP:adenylylsulfate 3'-phosphotransferase (EC 2.7.1.25), no gene assigned.
- 2 H2O + 4 H+ + Bilirubin-bisglucuronoside → 2 Glucuronate + D-Urobilinogen in the cytosol. Bilirubin beta-diglucuronide glucuronosohydrolase (EC 3.2.1.31), no gene assigned.
- ATP + NH3 + Undecaprenyl-diphospho-N-acetylmuramoyl--N-acetylglucosamine-L-ala-D-glu-meso-2-6-diaminopimeloyl-D-ala-D-ala → ADP + Phosphate + H+ + Undecaprenyl-diphospho-N-acetylmuramoyl-(N-acetylglucosamine)-L-alanyl-D-glutaminyl-meso-2,6-diaminopimeloyl-D-alanyl-D-alanine in the cytosol. Undecaprenyl-diphospho-N-acetylmuramoyl-(N-acetylglucosamine)- (EC 6.3.1.2), no gene assigned.
- H2O + GA1 → Galactose + GA2 in the cytosol. Gal-beta1->3GalNAc-beta1->4Gal-beta1->4Glc-beta1->1'Cer (EC 3.2.1.23), no gene assigned.
- H2O + GA2 → N-Acetyl-D-chondrosamine + LacCer in the cytosol. beta-D-Galactosyl-1,4-beta-D-glucosylceramide (EC 3.2.1.52), no gene assigned.
- H2O + GQ1 → Neu5Ac + GT1b in the cytosol. Acylneuraminyl hydrolase (EC 3.2.1.18), no gene assigned.
- H2O + GT1b → Neu5Ac + GD1b in the cytosol. rxn03467 (EC 3.2.1.18), no gene assigned.
- trans-3-Chloro-2-propene-1-ol → 2 H+ + 3-Chloroallyl aldehyde in the cytosol. rxn03548 (EC 1.1.1.1), no gene assigned.
- cis-3-Chloro-2-propene-1-ol → 2 H+ + 3-Chloroallyl aldehyde in the cytosol. rxn03549 (EC 1.1.1.1), no gene assigned.
- Isopentenyldiphosphate + all-trans-Hexaprenyl diphosphate → PPi + all-trans-Heptaprenyl diphosphate in the cytosol. trans-hexaprenyltranstransferase (EC 2.5.1.30), no gene assigned.
- Isopentenyldiphosphate + all-trans-Heptaprenyl diphosphate → PPi + Farnesylfarnesylgeraniol in the cytosol. rxn12008 (EC 2.5.1.-), no gene assigned.
- Isopentenyldiphosphate + Farnesylfarnesylgeraniol → PPi + Solanesyl diphosphate in the cytosol. (E)-octaprenyl-diphosphate:isopentenyl-diphosphate (EC 2.5.1.11), no gene assigned.
- Isopentenyldiphosphate + Solanesyl diphosphate → PPi + all trans Decaprenyl diphosphate in the cytosol. (E)-nonaprenyl-diphosphate:isopentenyl-diphosphatenonaprenyltranstransferase (EC 2.5.1.-), no gene assigned.
- Isopentenyldiphosphate + all trans Decaprenyl diphosphate → PPi + Bactoprenyl diphosphate in the cytosol. di-trans,poly-cis-decaprenyl-diphosphate:isopentenyl-diphosphate (EC 2.5.1.31), no gene assigned.
- Undecaprenyl-diphospho-N-acetylmuramoyl--N-acetylglucosamine-L-ala-D-glu-meso-2-6-diaminopimeloyl-D-ala-D-ala + two linked disacharide pentapeptide murein units (uncrosslinked, middle of chain) ⇌ Bactoprenyl diphosphate + three linked disacharide pentapeptide murein units (uncrosslinked, middle of chain) in the cytosol. murein polymerizing transglycosylase 2 (three linked units), no gene assigned.
- three linked disacharide pentapeptide murein units (uncrosslinked, middle of chain) ⇌ 2 D-Alanine + three disacharide linked murein units (pentapeptide crosslinked tetrapeptide (A2pm->D-ala) tetrapeptide corsslinked tetrapeptide (A2pm->D-ala)) (middle of chain) in the cytosol. murein crosslinking transpeptidase 1A:(A2pm->D-ala) (periplasm), no gene assigned.
- H2O + two disacharide linked murein units, pentapeptide crosslinked tetrapeptide (A2pm->D-ala) (middle of chain) ⇌ D-Alanine + two disacharide linked murein units, tetrapeptide corsslinked tetrapeptide (A2pm->D-ala) (middle of chain) in the cytosol. murein D,D-carboxypeptidase (murein5px4p) (periplasm) (EC 3.4.16.4), no gene assigned.
- H2O + three disacharide linked murein units (pentapeptide crosslinked tetrapeptide (A2pm->D-ala) tetrapeptide corsslinked tetrapeptide (A2pm->D-ala)) (middle of chain) ⇌ D-Alanine + three disacharide linked murein units (tetrapeptide crosslinked tetrapeptide (A2pm->D-ala) & tetrapeptide corsslinked tetrapeptide (A2pm->D-ala)) (middle of chain) in the cytosol. murein D,D-carboxypeptidase (murein5px4px4p) (periplasm) (EC 3.4.16.4), no gene assigned.
- H2O + two linked disacharide pentapeptide murein units (uncrosslinked, middle of chain) ⇌ D-Alanine + two linked disacharide pentapeptide and tetrapeptide murein units (uncrosslinked, middle of chain) in the cytosol. murein D,D-carboxypeptidase (murein5p5p) (periplasm) (EC 3.4.16.4), no gene assigned.
- H2O + two linked disacharide pentapeptide and tetrapeptide murein units (uncrosslinked, middle of chain) ⇌ D-Alanine + two linked disacharide tetrapeptide murein units (uncrosslinked, middle of chain) in the cytosol. murein D,D-carboxypeptidase (murein5p4p) (periplasm) (EC 3.4.16.4), no gene assigned.
- H2O + two linked disacharide pentapeptide and tripeptide murein units (uncrosslinked, middle of chain) ⇌ D-Alanine + two linked disacharide tetrapeptide and tripeptide murein units (uncrosslinked, middle of chain) in the cytosol. murein D,D-carboxypeptidase (murein5p3p) (periplasm) (EC 3.4.16.4), no gene assigned.
- H2O + two linked disacharide tetrapeptide murein units (uncrosslinked, middle of chain) ⇌ D-Alanine + two linked disacharide tetrapeptide and tripeptide murein units (uncrosslinked, middle of chain) in the cytosol. murein L,D-carboxypeptidase (murein4p4p) (periplasm) (EC 3.4.17.13), no gene assigned.
- H2O + two linked disacharide tetrapeptide and tripeptide murein units (uncrosslinked, middle of chain) ⇌ D-Alanine + two linked disacharide tripeptide murein units (uncrosslinked, middle of chain) in the cytosol. murein L,D-carboxypeptidase (murein4p3p) (periplasm) (EC 3.4.17.13), no gene assigned.
- 45 ATP + 45 D-Alanine + Prenol-45n teichoic acid → 45 PPi + 45 AMP + Prenol-45n teichoic acid-alanine substituted in the cytosol. D-alanine-poly(phosphoribitol) ligase (EC 6.1.1.13), no gene assigned.
- H2O + two disacharide linked murein units, pentapeptide crosslinked tetrapeptide (A2pm->D-ala) (middle of chain) ⇌ two linked disacharide pentapeptide and tetrapeptide murein units (uncrosslinked, middle of chain) in the cytosol. murein D,D-endopeptidase (murein5px4p) (periplasm), no gene assigned.
- NADPH + H+ + 2-Aminomalonate semialdehyde → NADP + L-Serine in the cytosol. L-serine:NADP+ 3-oxidoreductase (EC 1.1.1.276), no gene assigned.
- L-Serine + CDP-diacylglycerol → CMP + phosphatidylserine (Ecoli) in the cytosol. Phosphatidylserine syntase (Ecoli) (EC 2.7.8.8), no gene assigned.
- H+ + phosphatidylserine (Ecoli) → CO2 + Phosphatidylethanolamine (Ecoli) in the cytosol. Phosphatidylserine decarboxylase (Ecoli) (EC 4.1.1.65), no gene assigned.
- NADPH + H+ + GDP-4-keto-6-L-deoxygalactose → NADP + GDP-L-fucose in the cytosol. rxn04866 (EC 1.1.1.271), no gene assigned.
- NADPH + H+ + CoA-disulfide → NADP + 2 CoA in the cytosol. CoA:NADP+ oxidoreductase (EC 1.8.1.14), no gene assigned.
- H2O + 5'-Ribonucleotide → Phosphate + H+ + Ribonucleoside in the cytosol. 5'-ribonucleotide phosphohydrolase (EC 3.1.3.5), no gene assigned.
- H2O + Dinucleotide → 2 Mononucleotide in the cytosol. Dinucleotide nucleotidohydrolase (EC 3.6.1.9), no gene assigned.
- H2O + 3-Acylpyruvate → Pyruvate + Carboxylic acid + H+ in the cytosol. 3-Acylpyruvate acylhydrolase (EC 3.7.1.5), no gene assigned.
- NADH + H+ + Ketone → NAD + Secondary alcohol in the cytosol. Secondary_alcohol:NAD+ oxidoreductase (EC 1.1.1.1), no gene assigned.
- H2O + Phosphate monoester → Phosphate + Alcohol + H+ in the cytosol. Orthophosphoric-monoester phosphohydrolase (alkaline optimum) (EC 3.1.3.1, 3.1.3.2), no gene assigned.
- 2 S-Adenosyl-L-methionine + S + Dethiobiotin → 2 L-Methionine + BIOT + 2 5'-Deoxyadenosine in the cytosol. Dethiobiotin:sulfur sulfurtransferase (EC 2.8.1.6), no gene assigned.
- 2 NADH + H+ + L-Histidine → H2O + 2 NAD + L-Histidinal in the cytosol. L-Histidinal:NAD+ oxidoreductase (EC 1.1.1.23), no gene assigned.
- O2 + (S)-2-Hydroxyacid → H2O2 + 2-Oxo acid in the cytosol. (S)-2-Hydroxy-acid:oxygen 2-oxidoreductase (EC 1.1.3.15), no gene assigned.